Transport, extracellular in Ruminococcus torques ATCC 27756
Subsystem of AGORA2 Ruminococcus torques ATCC 27756, a genome-scale metabolic model of Ruminococcus torques ATCC 27756, version 2.01. It holds 116 reactions and 77 genes.

- Acetaldehyde [extracellular space] <=> Acetaldehyde [cytosol]. Acetaldehyde Reversible Transport, no gene assigned.
- N-acetyl-D-galactosamine [extracellular space] + H+ [extracellular space] <=> N-acetyl-D-galactosamine [cytosol] + H+ [cytosol]. N-acetylgalactosamine reversible transport via proton symport, no gene assigned.
- N-acetyl-D-glucosamine [extracellular space] + H+ [extracellular space] <=> N-acetyl-D-glucosamine [cytosol] + H+ [cytosol]. acgam[c] transport via proton symport, no gene assigned.
- N-acetylneuraminate [extracellular space] + ATP [cytosol] + H2O [cytosol] => N-acetylneuraminate [cytosol] + ADP [cytosol] + H+ [cytosol] + phosphate [cytosol]. N-acetylneuraminic acid uptake via ABC transporter, no gene assigned.
- Acetate [extracellular space] <=> Acetate [cytosol]. acetate transporter, no gene assigned.
- L-alanyl-L-aspartate [extracellular space] + ATP [cytosol] + H2O [cytosol] => ADP [cytosol] + L-alanyl-L-aspartate [cytosol] + H+ [cytosol] + phosphate [cytosol]. L-alanyl-L-aspartate transport via ABC system, encoded by 411460.6.peg.552 and 411460.6.peg.553 and 411460.6.peg.554.
- L-alanyl-L-glutamine [extracellular space] + ATP [cytosol] + H2O [cytosol] => ADP [cytosol] + L-alanyl-L-glutamine [cytosol] + H+ [cytosol] + phosphate [cytosol]. L-alanyl-L-glutamine transport via ABC system, encoded by 411460.6.peg.552 and 411460.6.peg.553 and 411460.6.peg.554.
- L-alanyl-L-glutamate [extracellular space] + ATP [cytosol] + H2O [cytosol] => ADP [cytosol] + L-alanyl-L-glutamate [cytosol] + H+ [cytosol] + phosphate [cytosol]. L-alanyl-L-glutamate transport via ABC system, encoded by 411460.6.peg.552 and 411460.6.peg.553 and 411460.6.peg.554.
- L-alanylglycine [extracellular space] + ATP [cytosol] + H2O [cytosol] => ADP [cytosol] + L-alanylglycine [cytosol] + H+ [cytosol] + phosphate [cytosol]. L-alanylglycine transport via ABC system, encoded by 411460.6.peg.552 and 411460.6.peg.553 and 411460.6.peg.554.
- L-alanyl-L-histidine [extracellular space] + ATP [cytosol] + H2O [cytosol] => ADP [cytosol] + L-alanyl-L-histidine [cytosol] + H+ [cytosol] + phosphate [cytosol]. L-alanyl-L-histidine transport via ABC system, encoded by 411460.6.peg.552 and 411460.6.peg.553 and 411460.6.peg.554.
- L-alanyl-L-leucine [extracellular space] + ATP [cytosol] + H2O [cytosol] => ADP [cytosol] + L-alanyl-L-leucine [cytosol] + H+ [cytosol] + phosphate [cytosol]. L-alanyl-L-leucine transport via ABC system, encoded by 411460.6.peg.552 and 411460.6.peg.553 and 411460.6.peg.554.
- L-alanyl-L-threonine [extracellular space] + ATP [cytosol] + H2O [cytosol] => ADP [cytosol] + L-alanyl-L-threonine [cytosol] + H+ [cytosol] + phosphate [cytosol]. L-alanyl-L-threonine transport via ABC system, encoded by 411460.6.peg.552 and 411460.6.peg.553 and 411460.6.peg.554.
- L-alanine [extracellular space] + H+ [extracellular space] <=> L-alanine [cytosol] + H+ [cytosol]. L-Alanine Reversible Transport via Proton Symport, no gene assigned.
- Arbutin [extracellular space] + Phosphoenolpyruvate [cytosol] => Arbutin 6-phosphate [cytosol] + Pyruvate [cytosol]. arbutin transport via PEP:Pyr PTS, encoded by 411460.6.peg.1761 and 411460.6.peg.1964 and 411460.6.peg.2068 and 411460.6.peg.2498.
- L-arabinose [extracellular space] + ATP [cytosol] + H2O [cytosol] => ADP [cytosol] + L-arabinose [cytosol] + H+ [cytosol] + phosphate [cytosol]. L-arabinose transport via ABC system (EC 3.6.3.17), encoded by 411460.6.peg.329 or 411460.6.peg.971.
- ATP [cytosol] + Biotin [extracellular space] + H2O [cytosol] => ADP [cytosol] + Biotin [cytosol] + H+ [cytosol] + phosphate [cytosol]. Biotin transport via ABC system, encoded by 411460.6.1084_16.peg.
- ATP [cytosol] + calcium(2+) [extracellular space] + H2O [cytosol] => ADP [cytosol] + calcium(2+) [cytosol] + H+ [cytosol] + phosphate [cytosol]. calcium transport via ABC system (EC 3.6.3, 3.6.3.8), no gene assigned.
- ATP [cytosol] + Cadmium [cytosol] + H2O [cytosol] => ADP [cytosol] + Cadmium [extracellular space] + H+ [cytosol] + phosphate [cytosol]. cadmium transport out via ABC system (EC 3.6.3.3, 3.6.3.46), encoded by 411460.6.peg.1630 or (411460.6.peg.525 and 411460.6.peg.526).
- ATP [cytosol] + L-cysteinylglycine [extracellular space] + H2O [cytosol] => ADP [cytosol] + L-cysteinylglycine [cytosol] + H+ [cytosol] + phosphate [cytosol]. L-cysteinylglycine transport via ABC system, encoded by 411460.6.peg.552 and 411460.6.peg.553 and 411460.6.peg.554.
- CO2 [extracellular space] <=> CO2 [cytosol]. CO2 Transporter via Diffusion, no gene assigned.
- chromate [cytosol] + H+ [extracellular space] <=> chromate [extracellular space] + H+ [cytosol]. chromate transport out via proton antiport, encoded by 411460.6.peg.2525.
- ATP [cytosol] + Co2+ [extracellular space] + H2O [cytosol] => ADP [cytosol] + Co2+ [cytosol] + H+ [cytosol] + phosphate [cytosol]. Cobalt transport via ABC system, no gene assigned.
- ATP [cytosol] + Dextrin [extracellular space] + H2O [cytosol] => ADP [cytosol] + Dextrin [cytosol] + H+ [cytosol] + phosphate [cytosol]. Dextrin uptake via ABC transporter, no gene assigned.
- ATP [cytosol] + Gemcitabine [extracellular space] + H2O [cytosol] => ADP [cytosol] + Gemcitabine [cytosol] + H+ [cytosol] + phosphate [cytosol]. Gemcitabine (2,2-difluorodeoxycytidine) Purine nucleoside ABC transporter, no gene assigned.
- 2,2-Difluorodeoxyuridine [cytosol] => 2,2-Difluorodeoxyuridine [extracellular space]. 2,2-Difluorodeoxyuridine export, no gene assigned.
- ATP [cytosol] + 2-deoxy-D-ribose [extracellular space] + H2O [cytosol] => ADP [cytosol] + 2-deoxy-D-ribose [cytosol] + H+ [cytosol] + phosphate [cytosol]. Deoxyribose transport via ABC system, encoded by 411460.6.peg.1373.
- H+ [extracellular space] + D-lactate [extracellular space] <=> H+ [cytosol] + D-lactate [cytosol]. D-Lactate Transport via Proton Symport, no gene assigned.
- Ethanol [extracellular space] + H+ [extracellular space] <=> Ethanol [cytosol] + H+ [cytosol]. ethanol reversible transport via proton symport, no gene assigned.
- ATP [cytosol] + Fe2+ [extracellular space] + H2O [cytosol] => ADP [cytosol] + Fe2+ [cytosol] + H+ [cytosol] + phosphate [cytosol]. iron (II) transport via ABC system, encoded by 411460.6.peg.427 or 411460.6.peg.744.
- ATP [cytosol] + Fe3+ [extracellular space] + H2O [cytosol] => ADP [cytosol] + Fe3+ [cytosol] + H+ [cytosol] + phosphate [cytosol]. iron (III) transport via ABC system (EC 3.6.3.30), no gene assigned.
- ATP [cytosol] + Folate [cytosol] + H2O [cytosol] => ADP [cytosol] + Folate [extracellular space] + H+ [cytosol] + phosphate [cytosol]. Folate Transport by ABCa11, encoded by 411460.6.1974_26.peg or 411460.6.1975_27.peg or 411460.6.1976_27.peg.
- Formate [extracellular space] <=> Formate [cytosol]. formate transport via diffusion, no gene assigned.
- D-Fructose [extracellular space] + Phosphoenolpyruvate [cytosol] => D-Fructose 1-phosphate [cytosol] + Pyruvate [cytosol]. D-fructose transport via PEP:Pyr PTS, encoded by (411460.6.peg.1484 and 411460.6.peg.1604) or (411460.6.peg.1484 and 411460.6.peg.1604 and 411460.6.peg.833 and 411460.6.peg.834) or (411460.6.peg.1604 and 411460.6.peg.833 and 411460.6.peg.834).
- Fumarate [extracellular space] + H+ [extracellular space] => Fumarate [cytosol] + H+ [cytosol]. fumarate irreversible transport via symport, no gene assigned.
- ATP [cytosol] + D-Galactose [extracellular space] + H2O [cytosol] => ADP [cytosol] + D-Galactose [cytosol] + H+ [cytosol] + phosphate [cytosol]. D-galactose transport via ABC system (EC 3.6.3.17), encoded by 411460.6.peg.807 and 411460.6.peg.808 and 411460.6.peg.813.
- D-Galactose [extracellular space] <=> D-Galactose [cytosol]. Galactose Transport (Uniport), no gene assigned.
- ATP [cytosol] + D-glucose [extracellular space] + H2O [cytosol] => ADP [cytosol] + D-glucose [cytosol] + H+ [cytosol] + phosphate [cytosol]. D-glucose transport via ABC system (EC 3.6.3.17), encoded by 411460.6.peg.329 or 411460.6.peg.971.
- D-glucose [extracellular space] + Phosphoenolpyruvate [cytosol] => D-Glucose 6-phosphate [cytosol] + Pyruvate [cytosol]. D-glucose transport via PEP:Pyr PTS, encoded by 411460.6.peg.1484 or 411460.6.peg.1484 or (411460.6.peg.1484 and 411460.6.peg.1967 and 411460.6.peg.2067 and 411460.6.peg.833 and 411460.6.peg.834) or (411460.6.peg.1484 and 411460.6.peg.2067) or (411460.6.peg.1484 and 411460.6.peg.2067 and 411460.6.peg.833) or (411460.6.peg.1484 and 411460.6.peg.833 and 411460.6.peg.834) or (411460.6.peg.2067 and 411460.6.peg.833 and 411460.6.peg.834).
- ATP [cytosol] + Glycyl-L-asparagine [extracellular space] + H2O [cytosol] => ADP [cytosol] + Glycyl-L-asparagine [cytosol] + H+ [cytosol] + phosphate [cytosol]. Glycyl-L-asparagine transport via ABC system, encoded by 411460.6.peg.552 and 411460.6.peg.553 and 411460.6.peg.554.
- ATP [cytosol] + Glycyl-L-aspartate [extracellular space] + H2O [cytosol] => ADP [cytosol] + Glycyl-L-aspartate [cytosol] + H+ [cytosol] + phosphate [cytosol]. Glycyl-L-aspartate transport via ABC system, encoded by 411460.6.peg.552 and 411460.6.peg.553 and 411460.6.peg.554.
- ATP [cytosol] + glycine betaine [extracellular space] + H2O [cytosol] => ADP [cytosol] + glycine betaine [cytosol] + H+ [cytosol] + phosphate [cytosol]. Glycine betaine transport via ABC system, encoded by 411460.6.peg.1837.
- ATP [cytosol] + Gly-Cys [extracellular space] + H2O [cytosol] => ADP [cytosol] + Gly-Cys [cytosol] + H+ [cytosol] + phosphate [cytosol]. Gly-Cys ABC transporter, encoded by 411460.6.peg.552 and 411460.6.peg.553 and 411460.6.peg.554.
- Glycerol [cytosol] <=> Glycerol [extracellular space]. Glycerol Transport via Channel, no gene assigned.
- ATP [cytosol] + Glycyl-L-glutamine [extracellular space] + H2O [cytosol] => ADP [cytosol] + Glycyl-L-glutamine [cytosol] + H+ [cytosol] + phosphate [cytosol]. Glycyl-L-glutamine transport via ABC system, encoded by 411460.6.peg.552 and 411460.6.peg.553 and 411460.6.peg.554.
- ATP [cytosol] + Glycyl-L-glutamate [extracellular space] + H2O [cytosol] => ADP [cytosol] + Glycyl-L-glutamate [cytosol] + H+ [cytosol] + phosphate [cytosol]. Glycyl-L-glutamate transport via ABC system, encoded by 411460.6.peg.552 and 411460.6.peg.553 and 411460.6.peg.554.
- Glycylleucine [extracellular space] + H+ [extracellular space] => Glycylleucine [cytosol] + H+ [cytosol]. Transport of Glycylleucine by the Apical Pept1 Amino Acid Transporters, encoded by 411460.6.peg.552 and 411460.6.peg.553 and 411460.6.peg.554.
- ATP [cytosol] + Glycyl-L-methionine [extracellular space] + H2O [cytosol] => ADP [cytosol] + Glycyl-L-methionine [cytosol] + H+ [cytosol] + phosphate [cytosol]. Glycyl-L-methionine transport via ABC system, encoded by 411460.6.peg.552 and 411460.6.peg.553 and 411460.6.peg.554.
- ATP [cytosol] + Glycylphenylalanine [extracellular space] + H2O [cytosol] => ADP [cytosol] + Glycylphenylalanine [cytosol] + H+ [cytosol] + phosphate [cytosol]. Glycyl-L-phenylalanine transport via ABC system, encoded by 411460.6.peg.552 and 411460.6.peg.553 and 411460.6.peg.554.
- ATP [cytosol] + Glycylproline [extracellular space] + H2O [cytosol] => ADP [cytosol] + Glycylproline [cytosol] + H+ [cytosol] + phosphate [cytosol]. Glycyl-L-proline transport via ABC system, encoded by 411460.6.peg.552 and 411460.6.peg.553 and 411460.6.peg.554.
- ATP [cytosol] + Glycyl-L-tyrosine [extracellular space] + H2O [cytosol] => ADP [cytosol] + Glycyl-L-tyrosine [cytosol] + H+ [cytosol] + phosphate [cytosol]. Glycyl-L-tyrosine transport via ABC system, encoded by 411460.6.peg.552 and 411460.6.peg.553 and 411460.6.peg.554.
- H2O [extracellular space] <=> H2O [cytosol]. H2O Transport via Diffusion, no gene assigned.
- Hydrogen [cytosol] <=> Hydrogen [extracellular space]. hydrogen transport, no gene assigned.
- ATP [cytosol] + H2O [cytosol] + Hg2+ [cytosol] => ADP [cytosol] + H+ [cytosol] + Hg2+ [extracellular space] + phosphate [cytosol]. Mercury (Hg+2) ABC transporter, encoded by 411460.6.peg.1630 or (411460.6.peg.525 and 411460.6.peg.526).
- ATP [cytosol] + H2O [cytosol] + L-isoleucine [extracellular space] => ADP [cytosol] + H+ [cytosol] + L-isoleucine [cytosol] + phosphate [cytosol]. L-isoleucine transport via ABC system, encoded by 411460.6.1085_22.peg or 411460.6.2313_23.peg or 411460.6.2314_26.peg or 411460.6.2315_25.peg or 411460.6.2316_24.peg.
- H+ [extracellular space] + L-isoleucine [extracellular space] <=> H+ [cytosol] + L-isoleucine [cytosol]. L-isoleucine reversible transport via proton symport, encoded by 411460.6.peg.763.
- L-isoleucine [extracellular space] + Sodium [extracellular space] => L-isoleucine [cytosol] + Sodium [cytosol]. Transport of L-Isoleucine  via Sodium Symport, encoded by 411460.6.763_27.peg.
- H+ [extracellular space] + Lactulose [extracellular space] <=> H+ [cytosol] + Lactulose [cytosol]. Lactulose transport via proton symport, no gene assigned.
- ATP [cytosol] + H2O [cytosol] + Lactose [extracellular space] => ADP [cytosol] + H+ [cytosol] + Lactose [cytosol] + phosphate [cytosol]. lactose transport via ABC system (import), no gene assigned.
- ATP [cytosol] + H2O [cytosol] + L-leucine [extracellular space] => ADP [cytosol] + H+ [cytosol] + L-leucine [cytosol] + phosphate [cytosol]. L-leucine transport via ABC system, encoded by 411460.6.1085_22.peg or 411460.6.2313_23.peg or 411460.6.2314_26.peg or 411460.6.2315_25.peg or 411460.6.2316_24.peg.
- H+ [extracellular space] + L-leucine [extracellular space] <=> H+ [cytosol] + L-leucine [cytosol]. L-leucine reversible transport via proton symport, encoded by 411460.6.peg.763.
- L-leucine [extracellular space] + Sodium [extracellular space] => L-leucine [cytosol] + Sodium [cytosol]. Transport of L-Leucine via Sodium Symport, encoded by 411460.6.763_27.peg.
- ATP [cytosol] + H2O [cytosol] + L-lysine [extracellular space] => ADP [cytosol] + H+ [cytosol] + L-lysine [cytosol] + phosphate [cytosol]. L-lysine transport via ABC system (EC 3.6.3.21), encoded by 411460.6.285_26.peg.
- H+ [extracellular space] + L-lactate [extracellular space] <=> H+ [cytosol] + L-lactate [cytosol]. L-Lactate Reversible Transport via Proton Symport, no gene assigned.
- ATP [cytosol] + H2O [cytosol] + Maltohexaose [extracellular space] => ADP [cytosol] + H+ [cytosol] + Maltohexaose [cytosol] + phosphate [cytosol]. maltohexaose transport via ABC system, encoded by 411460.6.peg.1924 or 411460.6.peg.971.
- ATP [cytosol] + H2O [cytosol] + maltotriose [extracellular space] => ADP [cytosol] + H+ [cytosol] + maltotriose [cytosol] + phosphate [cytosol]. Maltotriose transport via ABC system (EC 3.6.3), encoded by 411460.6.peg.1924 and 411460.6.peg.971.
- ATP [cytosol] + H2O [cytosol] + Maltose [extracellular space] => ADP [cytosol] + H+ [cytosol] + Maltose [cytosol] + phosphate [cytosol]. maltose transport via ABC system (EC 3.6.3.19), encoded by 411460.6.peg.1924 or 411460.6.peg.329 or 411460.6.peg.971 or 411460.6.peg.971.
- Maltose [extracellular space] + Phosphoenolpyruvate [cytosol] => Maltose 6-phosphate [cytosol] + Pyruvate [cytosol]. maltose transport via PEP:Pyr PTS, encoded by (411460.6.peg.1484 and 411460.6.peg.1967) or (411460.6.peg.1484 and 411460.6.peg.1967 and 411460.6.peg.833 and 411460.6.peg.834) or (411460.6.peg.1967 and 411460.6.peg.833 and 411460.6.peg.834).
- ATP [cytosol] + H2O [cytosol] + mannotriose (beta-1,4) [extracellular space] => ADP [cytosol] + H+ [cytosol] + mannotriose (beta-1,4) [cytosol] + phosphate [cytosol]. mannotriose transport via ABC transporter, no gene assigned.
- ATP [cytosol] + H2O [cytosol] + D-Mannose [extracellular space] => ADP [cytosol] + H+ [cytosol] + D-Mannose [cytosol] + phosphate [cytosol]. mannose transport via ABC transporter, no gene assigned.
- D-Mannose [extracellular space] + Phosphoenolpyruvate [cytosol] => D-Mannose 6-phosphate [cytosol] + Pyruvate [cytosol]. D-mannose transport via PEP:Pyr PTS, encoded by (411460.6.peg.1484 and 411460.6.peg.605 and 411460.6.peg.606 and 411460.6.peg.768 and 411460.6.peg.833 and 411460.6.peg.834) or (411460.6.peg.1484 and 411460.6.peg.605 and 411460.6.peg.768) or (411460.6.peg.605 and 411460.6.peg.768 and 411460.6.peg.833 and 411460.6.peg.834).
- ATP [cytosol] + H2O [cytosol] + L-methionyl-L-alanine [extracellular space] => ADP [cytosol] + H+ [cytosol] + L-methionyl-L-alanine [cytosol] + phosphate [cytosol]. L-methionyl-L-alanine transport via ABC system, encoded by 411460.6.peg.552 and 411460.6.peg.553 and 411460.6.peg.554.
- ATP [cytosol] + H2O [cytosol] + L-methionine [extracellular space] => ADP [cytosol] + H+ [cytosol] + L-methionine [cytosol] + phosphate [cytosol]. L-methionine transport via ABC system, encoded by 411460.6.568_23.peg.
- H+ [extracellular space] + L-methionine [extracellular space] <=> H+ [cytosol] + L-methionine [cytosol]. L-methionine reversible transport via proton symport, encoded by 411460.6.1785.peg.
- ATP [cytosol] + H2O [cytosol] + Mn2+ [extracellular space] => ADP [cytosol] + H+ [cytosol] + Mn2+ [cytosol] + phosphate [cytosol]. manganese transport via ABC system (EC 3.6.3.35), no gene assigned.
- H+ [cytosol] + Nicotinate [cytosol] <=> H+ [extracellular space] + Nicotinate [extracellular space]. Nicotinic acid transport by proton symport reversible, no gene assigned.
- H+ [extracellular space] + Sodium [cytosol] <=> H+ [cytosol] + Sodium [extracellular space]. Sodium Proton Antiporter (H:Na Is 1:1), encoded by 411460.6.peg.2273 or 411460.6.peg.2273 or 411460.6.peg.285 or 411460.6.peg.285.
- Ammonium [extracellular space] <=> Ammonium [cytosol]. Transport of Ammonium ion (EC 3.2.1.18), no gene assigned.
- O2 [extracellular space] <=> O2 [cytosol]. O2 Transport (Diffusion), no gene assigned.
- ATP [cytosol] + H2O [cytosol] + Lead [cytosol] => ADP [cytosol] + H+ [cytosol] + Lead [extracellular space] + phosphate [cytosol]. Lead (Pb+2) ABC transporter, encoded by 411460.6.peg.1630 or (411460.6.peg.525 and 411460.6.peg.526).
- H+ [extracellular space] + L-phenylalanine [extracellular space] <=> H+ [cytosol] + L-phenylalanine [cytosol]. L-phenylalanine reversible transport via proton symport, no gene assigned.
- ATP [cytosol] + H2O [cytosol] + phosphate [extracellular space] => ADP [cytosol] + H+ [cytosol] + 2 phosphate [cytosol]. phosphate transport via ABC system (EC 3.6.3.27), encoded by 411460.6.peg.352.
- 3 Sodium [extracellular space] + phosphate [extracellular space] => 3 Sodium [cytosol] + phosphate [cytosol]. PIt7ir, encoded by (411460.6.peg.1529 and 411460.6.peg.1530) or 411460.6.peg.2299.
- ATP [cytosol] + H2O [cytosol] + (R)-Pantothenate [extracellular space] => ADP [cytosol] + H+ [cytosol] + phosphate [cytosol] + (R)-Pantothenate [cytosol]. Pantothenate transport via ECF transporter, encoded by 411460.6.2449.peg.
- Sodium [extracellular space] + (R)-Pantothenate [extracellular space] => Sodium [cytosol] + (R)-Pantothenate [cytosol]. Pantothenate sodium symporter, encoded by 411460.6.2211.peg.
- H+ [cytosol] + Propionate [cytosol] <=> H+ [extracellular space] + Propionate [extracellular space]. Propionate transport via proton symport reversible, no gene assigned.
- ATP [cytosol] + H2O [cytosol] + L-proline [extracellular space] => ADP [cytosol] + H+ [cytosol] + phosphate [cytosol] + L-proline [cytosol]. L-proline transport via ABC system, encoded by 411460.6.peg.1837.
- Sodium [extracellular space] + L-proline [extracellular space] <=> Sodium [cytosol] + L-proline [cytosol]. proline transporter, encoded by 411460.6.peg.2211 or 411460.6.peg.739.
- ATP [cytosol] + H2O [cytosol] + Putrescine [extracellular space] => ADP [cytosol] + H+ [cytosol] + phosphate [cytosol] + Putrescine [cytosol]. Putrescine-ABC transport (EC 3.6.3.31), encoded by 411460.6.peg.1175 and 411460.6.peg.1176 and 411460.6.peg.1177.
- ATP [cytosol] + H2O [cytosol] + Pyridoxine [extracellular space] => ADP [cytosol] + H+ [cytosol] + phosphate [cytosol] + Pyridoxine [cytosol]. Pyridoxine transport via ECF transporter, encoded by 411460.6.260_17.peg.
- Pyridoxal [extracellular space] <=> Pyridoxal [cytosol]. Transport of Pyridoxal, no gene assigned.
- H+ [extracellular space] + Riboflavin [extracellular space] <=> H+ [cytosol] + Riboflavin [cytosol]. riboflavin transport in via proton symport reversible, encoded by 411460.6.peg.1079 or 411460.6.peg.88.
- ATP [cytosol] + H2O [cytosol] + Riboflavin [extracellular space] => ADP [cytosol] + H+ [cytosol] + phosphate [cytosol] + Riboflavin [cytosol]. Riboflavin Transport (ATP Dependent), encoded by 411460.6."1079.peg or 411460.6.88".peg.
- Phosphoenolpyruvate [cytosol] + Salicin [extracellular space] => Pyruvate [cytosol] + Salicin 6-phosphate [cytosol]. salicin transport via PEP:Pyr PTS, encoded by 411460.6.peg.1761 and 411460.6.peg.1964 and 411460.6.peg.2068 and 411460.6.peg.2498.
- H+ [extracellular space] + L-serine [extracellular space] <=> H+ [cytosol] + L-serine [cytosol]. L-serine reversible transport via proton symport, no gene assigned.
- H+ [extracellular space] + sulfate [extracellular space] <=> H+ [cytosol] + sulfate [cytosol]. sulfate transport in via proton symport, no gene assigned.
- ATP [cytosol] + H2O [cytosol] + Spermidine [extracellular space] => ADP [cytosol] + H+ [cytosol] + phosphate [cytosol] + Spermidine [cytosol]. spermidine transport via ABC system (EC 3.6.3.31), encoded by 411460.6.peg.1175 and 411460.6.peg.1176 and 411460.6.peg.1177.
- ATP [cytosol] + H2O [cytosol] + Stachyose [extracellular space] => ADP [cytosol] + H+ [cytosol] + phosphate [cytosol] + Stachyose [cytosol]. stachyose transport via ABC system (import), no gene assigned.
- H+ [extracellular space] + Succinate [extracellular space] <=> H+ [cytosol] + Succinate [cytosol]. succinate transport via proton symport, no gene assigned.
- ATP [cytosol] + H2O [cytosol] + Thiamin [extracellular space] => ADP [cytosol] + H+ [cytosol] + phosphate [cytosol] + Thiamin [cytosol]. thiamine transport via ABC system, encoded by 411460.6.1778_24.peg or 411460.6.1779_25.peg.
- H+ [extracellular space] + uracil [extracellular space] => H+ [cytosol] + uracil [cytosol]. uracil transport in via proton symport, encoded by 411460.6.peg.1912.
- ATP [cytosol] + H2O [cytosol] + L-valine [extracellular space] => ADP [cytosol] + H+ [cytosol] + phosphate [cytosol] + L-valine [cytosol]. L-valine transport via ABC system, encoded by 411460.6.1085_22.peg or 411460.6.2313_23.peg or 411460.6.2314_26.peg or 411460.6.2315_25.peg or 411460.6.2316_24.peg.
- H+ [extracellular space] + L-valine [extracellular space] <=> H+ [cytosol] + L-valine [cytosol]. L-valine reversible transport via proton symport, encoded by 411460.6.peg.763.
- Sodium [extracellular space] + L-valine [extracellular space] => Sodium [cytosol] + L-valine [cytosol]. L-Valine Transport in via Sodium Symport, encoded by 411460.6.763_27.peg.
- H+ [extracellular space] + Xanthine [extracellular space] => H+ [cytosol] + Xanthine [cytosol]. xanthine transport in via proton symport, encoded by 411460.6.491.peg.
- ATP [cytosol] + H2O [cytosol] + aldehydo-D-xylose [extracellular space] => ADP [cytosol] + H+ [cytosol] + phosphate [cytosol] + aldehydo-D-xylose [cytosol]. D-xylose transport via ABC system, no gene assigned.
- ATP [cytosol] + H2O [cytosol] + Zinc [extracellular space] => ADP [cytosol] + H+ [cytosol] + phosphate [cytosol] + Zinc [cytosol]. zinc transport via ABC system (EC 3.6.3.5), encoded by 411460.6.peg.1091 and 411460.6.peg.1092 and 411460.6.peg.1093.
- L-glutamate [extracellular space] + Sodium [extracellular space] => L-glutamate [cytosol] + Sodium [cytosol]. Major Facilitator (Mfs) Tcdb:2.A.18.6.3, encoded by 411460.6.peg.1417.
- Chloride [extracellular space] <=> Chloride [cytosol]. Major Facilitator(MFS) TCDB:2.A.1.14.6, encoded by 411460.6.peg.1220.
- ATP [cytosol] + Cu2+ [extracellular space] + H2O [cytosol] => ADP [cytosol] + Cu2+ [cytosol] + H+ [cytosol] + phosphate [cytosol]. Copper transport via ABC system (EC 3.6.3.4), encoded by 411460.6.peg.1630 or (411460.6.peg.525 and 411460.6.peg.526).
- ATP [cytosol] + Cu2+ [cytosol] + H2O [cytosol] => ADP [cytosol] + Cu2+ [extracellular space] + H+ [cytosol] + phosphate [cytosol]. Copper export via ATPase (EC 3.6.3, 3.6.3.4), encoded by 411460.6.peg.1630 or (411460.6.peg.525 and 411460.6.peg.526).
- potassium [extracellular space] <=> potassium [cytosol]. potassium transport via uniport reversible (facilitated diffusion), no gene assigned.
- H+ [extracellular space] + potassium [cytosol] => H+ [cytosol] + potassium [extracellular space]. potassium proton antiporter irreversible, encoded by (411460.6.peg.1062 and 411460.6.peg.1063) or (411460.6.peg.1829 and 411460.6.peg.1830).
- ATP [cytosol] + H2O [cytosol] + magnesium [extracellular space] => ADP [cytosol] + H+ [cytosol] + magnesium [cytosol] + phosphate [cytosol]. magnesium transport via ABC system (EC 3.6.3.2), no gene assigned.
- magnesium [cytosol] <=> magnesium [extracellular space]. magnesium transport in/out via permease (no H+), encoded by 411460.6.peg.1159 or 411460.6.peg.485.
- ATP [cytosol] + H2O [cytosol] + D-ribose [cytosol] => ADP [cytosol] + H+ [cytosol] + phosphate [cytosol] + D-ribose [extracellular space]. D-ribose transport out via ABC system, encoded by 411460.6.peg.1373.
- ATP [cytosol] + H2O [cytosol] + D-ribose [extracellular space] => ADP [cytosol] + H+ [cytosol] + phosphate [cytosol] + D-ribose [cytosol]. D-ribose transport via ABC system (EC 3.6.3.17), encoded by 411460.6.peg.1373.